One subsystem of Path2Models BMID000000141180, a genome-scale metabolic model of Spirochaeta coccoides (strain ATCC BAA-1237 / DSM 17374 / SPN1): 18 reactions and 12 genes.
The model assigns no subsystems; reactions are grouped by the KEGG pathway of their KEGG reaction, so a group may be only a fragment of its pathway. Arrows are two-way because the pipeline did not curate directions.

- alpha-D-glucose 6-phosphate(2-) ⇌ alpha-D-glucose 1-phosphate(2-) in the intracellular. alpha-D-Glucose 1-phosphate 1,6-phosphomutase (EC 5.4.2.10, 5.4.2.2, 5.4.2.5, 5.4.2.6, 5.4.2.8), encoded by Spico_1017.
- H(+) + alpha-D-glucose 6-phosphate(2-) + ADP ⇌ ATP + alpha-D-glucose in the intracellular. ATP:alpha-D-glucose 6-phosphotransferase (EC 2.7.1.1, 2.7.1.2), encoded by Spico_0094 or Spico_1622 or Spico_1061.
- H2O + alpha-D-glucose 6-phosphate(2-) ⇌ phosphate + alpha-D-glucose in the intracellular. alpha-D-Glucose 6-phosphate phosphohydrolase (EC 3.1.3.9), encoded by Spico_0094 or Spico_1061 or Spico_1622.
- H(+) + D-tagatose 1,6-bisphosphate + ADP ⇌ ATP + D-tagatofuranose 6-phosphate(2-) in the intracellular. ATP:D-tagatose-6-phosphate 1-phosphotransferase (EC 2.7.1.11, 2.7.1.144, 2.7.1.145, 2.7.1.56), encoded by Spico_1788.
- 2 H(+) + D-tagatose 1,6-bisphosphate + CDP ⇌ CTP(3-) + D-tagatofuranose 6-phosphate(2-) in the intracellular. CTP:D-Tagatose 6-phosphate 1-phosphotransferase (EC 2.7.1.11), encoded by Spico_1788.
- 2 H(+) + D-tagatose 1,6-bisphosphate + UDP ⇌ UTP (3-) + D-tagatofuranose 6-phosphate(2-) in the intracellular. UTP:D-Tagatose 6-phosphate 1-phosphotransferase (EC 2.7.1.11), encoded by Spico_1788.
- 2 H(+) + D-tagatose 1,6-bisphosphate + IDP ⇌ ITP(3-) + D-tagatofuranose 6-phosphate(2-) in the intracellular. ITP:D-Tagatose 6-phosphate 1-phosphotransferase (EC 2.7.1.11), encoded by Spico_1788.
- H2O + raffinose ⇌ sucrose + D-galactopyranose in the intracellular. Raffinose galactohydrolase (EC 3.2.1.22), encoded by Spico_0769 or Spico_1068 or Spico_1205.
- raffinose + D-galactopyranose ⇌ stachyose + H2O in the intracellular. R03634 (EC 3.2.1.22), encoded by Spico_0769 or Spico_1068 or Spico_1205.
- melibiose + D-galactopyranose ⇌ manninotriose + H2O in the intracellular. R05549 (EC 3.2.1.22), encoded by Spico_0769 or Spico_1068 or Spico_1205.
- H2O + 3-beta-D-galactosyl-sn-glycerol ⇌ alditol + D-galactopyranose in the intracellular. Galactosylglycerol galactohydrolase (EC 3.2.1.22), encoded by Spico_0769 or Spico_1068 or Spico_1205.
- H2O + Epimelibiose ⇌ D-mannopyranose + D-galactopyranose in the intracellular. Epimelibiose galactohydrolase (EC 3.2.1.22), encoded by Spico_0769 or Spico_1068 or Spico_1205.
- H2O + 1-O-β-D-glucopyranosyl-D-mannitol ⇌ D-glucitol + D-galactopyranose in the intracellular. Melibiitol galactohydrolase (EC 3.2.1.22), encoded by Spico_0769 or Spico_1068 or Spico_1205.
- H2O + alpha-D-galactosyl-(1->3)-1D-myo-inositol ⇌ myo-inositol + D-galactopyranose in the intracellular. 3-O-alpha-D-Galactosyl-1D-myo-inositol galactohydrolase (EC 3.2.1.22), encoded by Spico_0769 or Spico_1068 or Spico_1205.
- H(+) + alpha-D-galactose 1-phosphate(2-) + ADP ⇌ ATP + D-galactopyranose in the intracellular. ATP:D-galactose 1-phosphotransferase (EC 2.7.1.6), encoded by Spico_0431 or Spico_1232.
- melibiose + H2O ⇌ D-glucopyranose + D-galactopyranose in the intracellular. melibiose galactohydrolase (EC 3.2.1.20, 3.2.1.22), encoded by Spico_0769 or Spico_1068 or Spico_1205.
- sucrose + H2O ⇌ beta-D-fructofuranose + D-glucopyranose in the intracellular. sucrose glucohydrolase (EC 3.2.1.10, 3.2.1.20, 3.2.1.26, 3.2.1.48), encoded by Spico_0768.
- UDP-D-glucose(2-) ⇌ UDP-alpha-D-galactose in the intracellular. UDP-glucose 4-epimerase (EC 5.1.3.2), encoded by Spico_0957.

Subsystem: Galactose metabolism